One subsystem of ModelinRefCondition_mgdg160_c (bgoli/cbmpy-dev), a genome-scale metabolic model of an organism or community that the file does not name: 3 reactions.
The model file names no subsystems; reactions are grouped by the subsystem or pathway that their identifiers have in BiGG, VMH, KEGG or MetaCyc, so a group may be only a fragment of its pathway.

1. phosphoenolpyruvate carboxylase, EC 4.1.1.31
   CO2 + H2O + Phosphoenolpyruvate → H+ + Phosphate + Oxaloacetate  (cytosol)

2. inorganic diphosphatase, EC 3.6.1.1
   H2O + Diphosphate → H+ + 2 Phosphate  (cytosol)

3. malic enzyme (NAD), EC 1.1.1.38, 1.1.1.39
   NADP+ + L-Malate → CO2 + NADPH + Pyruvate  (cytosol)

Subsystem: Anaplerotic Reactions